One subsystem of 1261069.4 (emmamglass/bacterialvaginosis_interactions), a genome-scale metabolic model of Gardnerella vaginalis JCP8481A: 8 reactions and 7 genes.
The model file names no subsystems; reactions are grouped by the subsystem or pathway that their identifiers have in BiGG, VMH, KEGG or MetaCyc, so a group may be only a fragment of its pathway.
Identifiers like gva:HMPREF0424_1105 are KEGG genes, often of other species, which seem to stand in for this genome's matching genes.

1. Udp-N-Acetylmuramoyl-L-Alanyl-D-Glutamyl-L-Lysine:Alanyl-D-Alanine Ligase (Adp-Forming), EC 6.3.2.10
   UDP-N-acetylmuramoyl-L-alanyl-D-glutamyl-L-lysine + ATP + Ala-Ala ⇌ UDP-N-acetylmuramoyl-L-alanyl-D-glutamyl-L-lysyl-D-alanyl-D-alanine + ADP + Phosphate + H+  (cytosol)
   Genes: gva:HMPREF0424_1105 or slac:SKTS_14590

2. Undecaprenyl-diphosphate phosphohydrolase, EC 3.6.1.27
   Bactoprenyl diphosphate + H2O → Undecaprenylphosphate + Phosphate + 2 H+  (cytosol)
   Genes: asla:NCTC11923_00746 or agc:BSY240_3835

3. Udpmurac(Oyl-L-Ala-D-Gamma-Glu-L-Lys-D-Ala-D-Ala):Undecaprenyl-Phosphate Phospho-N-Acetylmuramoyl-Pentapeptide-Transferase, EC 2.7.8.13
   UDPMurAc(oyl-L-Ala-D-gamma-Glu-L-Lys-D-Ala-D-Ala) + Undecaprenylphosphate ⇌ MurAc(oyl-L-Ala-D-gamma-Glu-L-Lys-D-Ala-D-Ala)-diphospho- undecaprenol + UMP  (cytosol)
   Genes: gva:HMPREF0424_1104

4. Udp-N-Acetylmuramoyl-L-Alanyl-Gamma-D-Glutamyl-Meso-2,6-Diaminopimeloyl-D-Alanyl-D-Alanine:Undecaprenyl-Phosphate Phospho-N-Acetylmuramoyl-Pentapeptide-Transferase, EC 2.7.8.13
   Undecaprenylphosphate + UDP-N-acetylmuramoyl-L-alanyl-D-glutamyl-6-carboxy-L-lysyl-D-alanyl- D-alanine ⇌ UMP + Undecaprenyl-diphospho-N-acetylmuramoyl-L-alanyl-D-glutamyl-meso-2-6-diaminopimeloyl-D-alanyl-D-alanine  (cytosol)
   Genes: gva:HMPREF0424_1104

5. Udp-N-Acetyl-D-Glucosamine:Undecaprenyl-Diphospho-N-Acetylmuramoyl-L-Alanyl-Gamma-D-Glutamyl-Meso-2,6-Diaminopimeloyl-D-Alanyl-D-Alanine 4-Beta-N-Acetylglucosaminlytransferase, EC 2.4.1.227
   Undecaprenyl-diphospho-N-acetylmuramoyl-L-alanyl-D-glutamyl-meso-2-6-diaminopimeloyl-D-alanyl-D-alanine + UDP-N-acetylglucosamine ⇌ Undecaprenyl-diphospho-N-acetylmuramoyl--N-acetylglucosamine-L-ala-D-glu-meso-2-6-diaminopimeloyl-D-ala-D-ala + UDP  (cytosol)
   Genes: gva:HMPREF0424_1101 or lxy:O159_16300

6. Udp-N-Acetyl-D-Glucosamine:N-Acetyl-Alpha-D-Muramyl(Oyl-L-Ala-Gamma-D-Glu-L-Lys-D-Ala-D-Ala)-Diphosphoundecaprenol 4-Beta-N-Acetylglucosaminlytransferase, EC 2.4.1.227
   MurAc(oyl-L-Ala-D-gamma-Glu-L-Lys-D-Ala-D-Ala)-diphospho- undecaprenol + UDP-N-acetylglucosamine ⇌ Undecaprenyl-diphospho-N-acetylmuramoyl-(N-acetylglucosamine)-L-alanyl-gamma-D-glutamyl-L-lysyl-D-alanyl-D-alanine + UDP  (cytosol)
   Genes: gva:HMPREF0424_1101 or lxy:O159_16300

7. UDP-N-acetylmuramoyl-L-alanyl-D-glutamate:L-lysine ligase, EC 6.3.2.7
   ATP + L-Lysine + UDP-N-acetylmuramoyl-L-alanyl-D-glutamate → UDP-N-acetylmuramoyl-L-alanyl-gamma-D-glutamyl-L-lysine + ADP + Phosphate + H+  (cytosol)

8. UDP-N-acetylmuramoyl-L-alanyl-D-glutamyl-L-lysine:alanyl-D-alanine, EC 6.3.2.10
   UDP-N-acetylmuramoyl-L-alanyl-gamma-D-glutamyl-L-lysine + ATP + Ala-Ala → UDPMurAc(oyl-L-Ala-D-gamma-Glu-L-Lys-D-Ala-D-Ala) + ADP + Phosphate + H+  (cytosol)

Genes: gva:HMPREF0424_1101, lxy:O159_16300, gva:HMPREF0424_1105, slac:SKTS_14590, asla:NCTC11923_00746, agc:BSY240_3835, gva:HMPREF0424_1104

Subsystem: Peptidoglycan biosynthesis